2702.469 (emmamglass/bacterialvaginosis_interactions): genome-scale metabolic model of Gardnerella vaginalis
File 2702.469.sbml in the GitHub repository emmamglass/bacterialvaginosis_interactions.

The model has 722 reactions, 786 metabolites and 352 genes. Metabolites by compartment: cytosol 719, extracellular 67.
The model file names no subsystems; reactions are grouped by the subsystem or pathway that their identifiers have in BiGG, VMH, KEGG or MetaCyc, so a group may be only a fragment of its pathway.

Subsystems (reactions, genes):
- Reactions with no subsystem: 90, 35
- Exchange and demand reactions: 68, 0
- Transport: 61, 0
- Purine metabolism: 60, 47
- Pyrimidine metabolism: 34, 32
- Fatty acid biosynthesis: 33, 6
- Metabolism of xenobiotics by cytochrome P450: 20, 2
- Glycolysis / Gluconeogenesis: 17, 21
- Phenylalanine, tyrosine and tryptophan biosynthesis: 15, 15
- Cysteine and methionine metabolism: 15, 16
- One carbon pool by folate: 14, 9
- Pentose phosphate pathway: 13, 16
- Arginine and proline metabolism: 13, 10
- Amino sugar and nucleotide sugar metabolism: 11, 10
- Glycine, serine and threonine metabolism: 11, 12
- Alanine, aspartate and glutamate metabolism: 10, 13
- Pantothenate and CoA biosynthesis: 9, 5
- Nicotinate and nicotinamide metabolism: 9, 10
- Porphyrin and chlorophyll metabolism: 8, 9
- Starch and sucrose metabolism: 8, 11
- Peptidoglycan biosynthesis: 8, 7
- Terpenoid backbone biosynthesis: 7, 5
- Ubiquinone and other terpenoid-quinone biosynthesis: 7, 4
- Folate biosynthesis: 7, 3
- Glycerophospholipid metabolism: 7, 5
- Drug metabolism - other enzymes: 6, 5
- Streptomycin biosynthesis: 6, 6
- Thiamine metabolism: 5, 4
- Riboflavin metabolism: 5, 4
- Fructose and mannose metabolism: 5, 5
- Phenylalanine metabolism: 5, 7
- Tyrosine metabolism: 5, 5
- Propanoate metabolism: 5, 6
- Glycerolipid metabolism: 4, 6
- Drug metabolism - cytochrome P450: 4, 2
- Selenocompound metabolism: 4, 9
- Galactose metabolism: 4, 7
- Pyruvate metabolism: 4, 5
- Sphingolipid metabolism: 4, 2
- Vitamin B6 metabolism: 4, 2
- Valine, leucine and isoleucine degradation: 4, 3
- Fatty Acid Degradation: 3, 3
- Nitrogen metabolism: 3, 6
- Valine, leucine and isoleucine biosynthesis: 3, 3
- Glyoxylate and dicarboxylate metabolism: 3, 4
- D-Glutamine and D-glutamate metabolism: 3, 5
- Lysine biosynthesis: 3, 5
- Taurine and hypotaurine metabolism: 3, 2
- Aminobenzoate degradation: 3, 2
- Carbon fixation in photosynthetic organisms: 3, 4
- D-Alanine metabolism: 2, 3
- Citrate cycle (TCA cycle): 2, 3
- Pentose and glucuronate interconversions: 2, 3
- Biotin metabolism: 2, 2
- Chloroalkane and chloroalkene degradation: 2, 4
- Naphthalene degradation: 2, 2
- Aminoacyl-tRNA biosynthesis: 2, 3
- Cyanoamino acid metabolism: 2, 1
- Inositol phosphate metabolism: 2, 1
- Tryptophan metabolism: 2, 2
- Butanoate metabolism: 2, 2
- Glutathione metabolism: 2, 1
- Methane metabolism: 2, 2
- Carotenoid biosynthesis: 2, 0
- archaetidylserine and archaetidylethanolamine biosynthesis: 2, 0
- pyoverdine I biosynthesis: 2, 0
- hypotaurine degradation: 2, 0
- base-degraded thiamine salvage: 1, 1
- Fatty acid elongation: 1, 1
- ribose phosphorylation: 1, 1
- Glycosphingolipid biosynthesis - ganglio series: 1, 2
- Retinol metabolism: 1, 1
- Phenylpropanoid biosynthesis: 1, 1
- molybdenum cofactor biosynthesis: 1, 3
- Limonene and pinene degradation: 1, 1
- Caprolactam degradation: 1, 1
- cyanate degradation: 1, 2
- S-methyl-5'-thioadenosine degradation III: 1, 1
- Chlorocyclohexane and chlorobenzene degradation: 1, 1
- Styrene degradation: 1, 1
- Histidine metabolism: 1, 1
- Synthesis and degradation of ketone bodies: 1, 1
- enterobacterial common antigen biosynthesis: 1, 1
- Ascorbate and aldarate metabolism: 1, 1
- Steroid hormone biosynthesis: 1, 1
- Sulfur metabolism: 1, 1
- superpathway of seleno-compound metabolism: 1, 2
- Biosynthesis of ansamycins: 1, 2
- Butirosin and neomycin biosynthesis: 1, 1
- superpathway of ergosterol biosynthesis I: 1, 0
- L-methionine biosynthesis IV (archaea): 1, 0
- L-proline biosynthesis II (from arginine): 1, 0
- fructoselysine and psicoselysine degradation: 1, 0
- poly(ribitol phosphate) wall teichoic acid biosynthesis I (B. subtilis): 1, 0
- superpathway of phospholipid biosynthesis I (bacteria): 1, 0
- assimilatory sulfate reduction II: 1, 0
- adenine salvage: 1, 0
- iron reduction and absorption: 1, 0
- hydrogen production I: 1, 0

Biomass reaction Biomass Reaction: 0.4 Protein biosynthesis + 0.15 RNA transcription + 0.05 DNA replication + 0.05 Lipid + 0.2 Cell Wall polymer + 0.2 Cofactor Pool + 20 H2O + 20 ATP => Biomass + 20 ADP + 20 Phosphate